Inorganic polyphosphates metabolism in an organism or community that the file does not name
Subsystem of SRR9220216.asm1 (Gibbons-Lab/2021_microbiome_course_data), a genome-scale metabolic model of an organism or community that the file does not name. It holds 3 reactions and 2 genes.
The model file names no subsystems; reactions are grouped by the subsystem or pathway that their identifiers have in BiGG, VMH, KEGG or MetaCyc, so a group may be only a fragment of its pathway.

- H2O + Diphosphate → 2 Phosphate + H+ in the cytosol. Inorganic diphosphatase, encoded by k141_233_25.
- 47 GDP + Polyphosphate 50 → 47 GTP + Inorganic triphosphate in the cytosol. Polyphosphate utilization  GDP dependent, encoded by k141_128_44.
- 47 ATP + Inorganic triphosphate ⇌ 47 ADP + Polyphosphate 50 in the cytosol. Polyphosphate kinase  PolyP synthesis, encoded by k141_128_44.